One subsystem of GintestinalisAssemblageBGS (maureencarey/paradigm), a genome-scale metabolic model of an organism or community that the file does not name: 3 reactions and 3 genes.
The model file names no subsystems; reactions are grouped by the subsystem or pathway that their identifiers have in BiGG, VMH, KEGG or MetaCyc, so a group may be only a fragment of its pathway.

- H+ + Methylglyoxal + NADPH -> L-Lactaldehyde + NADP+ in the cytoplasm. L-Lactaldehyde:NADP+ 1-oxidoreductase (EC 1.1.1.283, 1.2.1.49), encoded by GL50581_954-t26_1-p1.
- H2O + (R)-S-Lactoylglutathione -> Reduced glutathione + H+ + D-Lactate in the cytoplasm. Hydroxyacylglutathione hydrolase (EC 3.1.2.6), encoded by GL50581_427-t26_1-p1.
- H+ + Methylglyoxal + NADPH -> Acetol cytosol + NADP+ in the cytoplasm. Aldose reductase (methylglyoxal) (EC 1.1.1.-), encoded by GL50581_4007-t26_1-p1 or GL50581_954-t26_1-p1.

Subsystem: Methylglyoxal Metabolism